One subsystem of KBase model GCF_000024205.1, a genome-scale metabolic model of Desulfofarcimen acetoxidans DSM 771: 11 reactions and 13 genes.
The model file names no subsystems; reactions are grouped by the subsystem or pathway that their identifiers have in BiGG, VMH, KEGG or MetaCyc, so a group may be only a fragment of its pathway.

reaction | equation | compartment | EC | gene rule | PMID
5-Amino-2-oxopentanoate:2-oxoglutarate aminotransferase | 2-Oxoglutarate + L-histidinol-phosphate ⇌ L-Glutamate + imidazole acetol-phosphate | cytosol | 2.6.1.9 | DTOX_RS03655 and DTOX_RS04460 | -
1-(5-phospho-D-ribosyl)-ATP:diphosphate phospho-alpha-D-ribosyl-transferase | ATP + PRPP → PPi + H+ + Phosphoribosyl-ATP | cytosol | 2.4.2.17 | (DTOX_RS17455 and DTOX_RS03640) or DTOX_RS03635 | -
Phosphoribosyl-ATP pyrophosphohydrolase | H2O + Phosphoribosyl-ATP → PPi + 2 H+ + Phosphoribosyl-AMP | cytosol | 3.6.1.31 | DTOX_RS03680 | -
1-(5-phospho-D-ribosyl)-AMP 1,6-hydrolase | H2O + Phosphoribosyl-AMP ⇌ phosphoribosylformiminoaicar-phosphate | cytosol | 3.5.4.19 | DTOX_RS03680 | -
N-(5'-Phospho-D-ribosylformimino)-5-amino-1- (5''-phospho-D-ribosyl)-4-imidazolecarboxamide ketol-isomerase | H+ + phosphoribosylformiminoaicar-phosphate ⇌ phosphoribulosylformimino-AICAR-phosphate | cytosol | 5.3.1.16 | DTOX_RS03670 | -
Imidazole-glycerol-3-phosphate synthase | L-Glutamine + phosphoribulosylformimino-AICAR-phosphate → L-Glutamate + 2 H+ + D-erythro-imidazol-glycerol-phosphate + AICAR | cytosol | 2.4.2.-, 4.1.3.-, 4.3.2.10 | DTOX_RS03665 and DTOX_RS03675 | -
D-erythro-1-(Imidazol-4-yl)glycerol 3-phosphate hydro-lyase | D-erythro-imidazol-glycerol-phosphate → H2O + imidazole acetol-phosphate | cytosol | 4.2.1.19 | DTOX_RS03660 | -
L-Histidinol-phosphate phosphohydrolase | H2O + L-histidinol-phosphate → Phosphate + L-Histidinol | cytosol | 3.1.3.15 | DTOX_RS04975 | -
L-Histidinol:NAD+ oxidoreductase | NAD + L-Histidinol ⇌ NADH + H+ + L-Histidinal | cytosol | 1.1.1.23 | DTOX_RS03650 | -
L-Histidinal:NAD+ oxidoreductase | H2O + NAD + L-Histidinal → NADH + 2 H+ + L-Histidine | cytosol | 1.1.1.23 | DTOX_RS03650 | -
Imidazole acetaldehyde:NAD+ oxidoreductase | H2O + NAD + Imidazole acetaldehyde → NADH + 2 H+ + 4-Imidazoleacetate | cytosol | 1.2.1.3 | DTOX_RS20590 | -

Subsystem: Histidine metabolism